One subsystem of MethanosarcinaBarkeri.mdl (vicru93/Community-scale-metabolic-modelling-in-AD), a genome-scale metabolic model of an organism or community that the file does not name: 7 reactions and 17 genes.
The model file names no subsystems; reactions are grouped by the subsystem or pathway that their identifiers have in BiGG, VMH, KEGG or MetaCyc, so a group may be only a fragment of its pathway.

reaction | equation | compartment | EC | gene rule | PMID
oligopeptide-transporting ATPase | H2O [cytosol] + ATP [cytosol] + Cys-Gly [extracellular space] => ADP [cytosol] + Phosphate [cytosol] + H+ [cytosol] + Cys-Gly [cytosol] | several | 3.6.3.23 | MethanosarcinaBarkeri.CDS.875 and MethanosarcinaBarkeri.CDS.2541_mRNA and MethanosarcinaBarkeri.CDS.2543_mRNA and MethanosarcinaBarkeri.CDS.2541 and MethanosarcinaBarkeri.CDS.2543 | -
acetate reversible transport via proton symport | Acetate [extracellular space] + H+ [extracellular space] <=> Acetate [cytosol] + H+ [cytosol] | several | 2.A.1.13.- | MethanosarcinaBarkeri.CDS.411 and MethanosarcinaBarkeri.CDS.4366 and MethanosarcinaBarkeri.CDS.1251 and MethanosarcinaBarkeri.CDS.1251_mRNA and MethanosarcinaBarkeri.CDS.4366_mRNA and MethanosarcinaBarkeri.CDS.411_mRNA | -
Glycine betaine transport via ABC system | H2O [cytosol] + ATP [cytosol] + BET [extracellular space] => ADP [cytosol] + Phosphate [cytosol] + H+ [cytosol] + BET [cytosol] | several | 3.A.1.12.- | MethanosarcinaBarkeri.CDS.993 and MethanosarcinaBarkeri.CDS.995 and MethanosarcinaBarkeri.CDS.994 | -
Adenosylcobalamin transport via ABC system (periplasm) | H2O [cytosol] + ATP [cytosol] + Calomide [extracellular space] => ADP [cytosol] + Phosphate [cytosol] + H+ [cytosol] + Calomide [cytosol] | several | 3.6.3.33 | MethanosarcinaBarkeri.CDS.2332 and MethanosarcinaBarkeri.CDS.4921 and MethanosarcinaBarkeri.CDS.4540 | -
D-alanyl-D-alanine (DalaDala) transport via ABC system (periplasm) | H2O [cytosol] + ATP [cytosol] + Ala-Ala [extracellular space] => ADP [cytosol] + Phosphate [cytosol] + H+ [cytosol] + Ala-Ala [cytosol] | several | 3.6.3.23 | MethanosarcinaBarkeri.CDS.875 | -
Cob(1)alamin transport via ABC system (periplasm) | H2O [cytosol] + ATP [cytosol] + Cbl [extracellular space] => ADP [cytosol] + Phosphate [cytosol] + H+ [cytosol] + Cbl [cytosol] | several | 3.6.3.33 | MethanosarcinaBarkeri.CDS.2332 and MethanosarcinaBarkeri.CDS.4921 and MethanosarcinaBarkeri.CDS.4540 | -
hydrogen transport via diffusion (extracellular to periplasm) | H2 [cytosol] <=> H2 [extracellular space] | several | - | - | -

Genes: MethanosarcinaBarkeri.CDS.875, MethanosarcinaBarkeri.CDS.2541_mRNA, MethanosarcinaBarkeri.CDS.2543_mRNA, MethanosarcinaBarkeri.CDS.2541, MethanosarcinaBarkeri.CDS.2543, MethanosarcinaBarkeri.CDS.411, MethanosarcinaBarkeri.CDS.4366, MethanosarcinaBarkeri.CDS.1251, MethanosarcinaBarkeri.CDS.1251_mRNA, MethanosarcinaBarkeri.CDS.4366_mRNA, MethanosarcinaBarkeri.CDS.411_mRNA, MethanosarcinaBarkeri.CDS.993, MethanosarcinaBarkeri.CDS.995, MethanosarcinaBarkeri.CDS.994, MethanosarcinaBarkeri.CDS.2332, MethanosarcinaBarkeri.CDS.4921, MethanosarcinaBarkeri.CDS.4540

Subsystem: Transport, Inner Membrane